Metabolic pathways - Caenorhabditis elegans (nematode) (part 3 of 9)
KEGG pathway cel01100
Organism: Caenorhabditis elegans (nematode) (Eukaryotes > Animals > other Ecdysozoa > Nematodes)
Derived from the reference map by orthology, which does not show that the pathway is active here.

Guanine ribonucleotide biosynthesis, IMP => GDP,GTP (module M00050, complete in this genome):
Step 2: Xanthosine 5'-phosphate <=> GMP. ATP + Xanthosine 5'-phosphate + Ammonia <=> AMP + Diphosphate + GMP (R01230, EC 6.3.5.2). Catalysed by GMP synthase (glutamine-hydrolysing): gmps-1 (CELE_M106.4). Alternatively: ATP + Xanthosine 5'-phosphate + L-Glutamine + H2O <=> AMP + Diphosphate + GMP + L-Glutamate (R01231, EC 6.3.5.2). Catalysed by GMP synthase (glutamine-hydrolysing): gmps-1.
Step 3: GMP <=> GDP. ATP + GMP <=> ADP + GDP (R00332, EC 2.7.4.8). Catalysed by guanylate kinase: guk-1 (CELE_T03F1.8).
Step 4: GDP <=> GTP. ATP + GDP <=> ADP + GTP (R00330, EC 2.7.4.6). Catalysed by nucleoside-diphosphate kinase: ndk-1, R05G6.5.

Pyrimidine ribonucleotide biosynthesis, UMP => UDP/UTP,CDP/CTP (module M00052, complete in this genome):
Step 1: UMP <=> UDP. ATP + UMP <=> ADP + UDP (R00158, EC 2.7.4.14). Catalysed by UMP-CMP kinase: C29F7.3 (CELE_C29F7.3), F40F8.1 (CELE_F40F8.1).
Step 2: UDP <=> UTP. ATP + UDP <=> ADP + UTP (R00156, EC 2.7.4.6). Catalysed by nucleoside-diphosphate kinase: ndk-1, R05G6.5.
Step 3: UTP <=> CTP. ATP + UTP + Ammonia <=> ADP + Orthophosphate + CTP (R00571, EC 6.3.4.2). Catalysed by CTP synthase: ctps-1 (CELE_W06H3.3). Alternatively: ATP + UTP + L-Glutamine + H2O <=> ADP + Orthophosphate + CTP + L-Glutamate (R00573, EC 6.3.4.2). Catalysed by CTP synthase: ctps-1.
Step 4: CTP <=> CDP. ATP + CDP <=> ADP + CTP (R00570, EC 2.7.4.6). Catalysed by nucleoside-diphosphate kinase: ndk-1, R05G6.5.

C1-unit interconversion, eukaryotes (module M00141, complete in this genome):
Step 1: Tetrahydrofolate <=> 5,10-Methylenetetrahydrofolate. 5,10-Methylenetetrahydrofolate + Glycine + H2O <=> Tetrahydrofolate + L-Serine (R00945, EC 2.1.2.1). Catalysed by glycine hydroxymethyltransferase: mel-32 (CELE_C05D11.11).
Step 2: 5,10-Methylenetetrahydrofolate <=> 5,10-Methenyltetrahydrofolate. 5,10-Methylenetetrahydrofolate + NADP+ <=> 5,10-Methenyltetrahydrofolate + NADPH (R01220, EC 1.5.1.5). Catalysed by methylenetetrahydrofolate dehydrogenase (NADP+) / methenyltetrahydrofolate cyclohydrolase / formyltetrahydrofolate synthetase: K07E3.4 (CELE_K07E3.4). Alternatively: 5,10-Methylenetetrahydrofolate + NAD+ <=> 5,10-Methenyltetrahydrofolate + NADH (R01218, EC 1.5.1.15). Catalysed by methylenetetrahydrofolate dehydrogenase(NAD+) / 5,10-methenyltetrahydrofolate cyclohydrolase: dao-3 (CELE_K07E3.3).
Step 3: 5,10-Methenyltetrahydrofolate <=> 10-Formyltetrahydrofolate. 5,10-Methenyltetrahydrofolate + H2O <=> 10-Formyltetrahydrofolate + H+ (R01655, EC 3.5.4.9). Catalysed by methylenetetrahydrofolate dehydrogenase (NADP+) / methenyltetrahydrofolate cyclohydrolase / formyltetrahydrofolate synthetase: K07E3.4; methylenetetrahydrofolate dehydrogenase(NAD+) / 5,10-methenyltetrahydrofolate cyclohydrolase: dao-3.
Step 4: 10-Formyltetrahydrofolate <=> Tetrahydrofolate. Tetrahydrofolate + Formate + ATP <=> ADP + Orthophosphate + 10-Formyltetrahydrofolate (R00943, EC 6.3.4.3). Catalysed by methylenetetrahydrofolate dehydrogenase (NADP+) / methenyltetrahydrofolate cyclohydrolase / formyltetrahydrofolate synthetase: K07E3.4.

Tyrosine degradation, tyrosine => homogentisate (module M00044, complete in this genome):
Step 1: L-Tyrosine <=> 3-(4-Hydroxyphenyl)pyruvate. L-Tyrosine + 2-Oxoglutarate <=> 3-(4-Hydroxyphenyl)pyruvate + L-Glutamate (R00734, EC 2.6.1.1, 2.6.1.5). Catalysed by tyrosine aminotransferase: tatn-1; aspartate aminotransferase, cytoplasmic: got-1.2 (CELE_T01C8.5); aspartate aminotransferase, mitochondrial: got-2.2 (CELE_C14F11.1), got-2.1 (CELE_C44E4.3).
Step 2: 3-(4-Hydroxyphenyl)pyruvate <=> Homogentisate. 3-(4-Hydroxyphenyl)pyruvate + Oxygen <=> Homogentisate + CO2 (R02521, EC 1.13.11.27). Catalysed by 4-hydroxyphenylpyruvate dioxygenase: C31H2.4 (CELE_C31H2.4), hpd-1 (CELE_T21C12.2).
Step 3: Homogentisate <=> 4-Maleylacetoacetate. Homogentisate + Oxygen <=> 4-Maleylacetoacetate (R02519, EC 1.13.11.5). Catalysed by homogentisate 1,2-dioxygenase: hgo-1 (CELE_W06D4.1).
Step 4: 4-Maleylacetoacetate <=> 4-Fumarylacetoacetate (R03181, EC 5.2.1.2). Catalysed by maleylacetoacetate isomerase: gst-42 (CELE_D1053.1), Y53G8B.1 (CELE_Y53G8B.1), gst-43 (CELE_Y71F9AL.5).
Step 5: 4-Fumarylacetoacetate <=> Acetoacetate + Fumarate. Acetoacetate + Fumarate <=> 4-Fumarylacetoacetate + H2O (R01364, EC 3.7.1.2). Catalysed by fumarylacetoacetase: fah-1 (CELE_K10C2.4).

Coenzyme A biosynthesis, pantothenate => CoA (module M00120, complete in this genome):
Step 1: Pantothenate <=> D-4'-Phosphopantothenate. ATP + Pantothenate <=> ADP + D-4'-Phosphopantothenate (R03018, EC 2.7.1.33). Catalysed by type II pantothenate kinase: pnk-1 (CELE_C10G11.5).
Step 2: D-4'-Phosphopantothenate <=> (R)-4'-Phosphopantothenoyl-L-cysteine. ATP + D-4'-Phosphopantothenate + L-Cysteine <=> AMP + Diphosphate + (R)-4'-Phosphopantothenoyl-L-cysteine (R04230, EC 6.3.2.51). Catalysed by phosphopantothenate---cysteine ligase (ATP): Y71H2AM.6 (CELE_Y71H2AM.6).
Step 3: (R)-4'-Phosphopantothenoyl-L-cysteine <=> Pantetheine 4'-phosphate. (R)-4'-Phosphopantothenoyl-L-cysteine <=> Pantetheine 4'-phosphate + CO2 (R03269, EC 4.1.1.36). Catalysed by phosphopantothenoylcysteine decarboxylase: F25H9.6 (CELE_F25H9.6).
Step 4: Pantetheine 4'-phosphate <=> Dephospho-CoA. ATP + Pantetheine 4'-phosphate <=> Diphosphate + Dephospho-CoA (R03035, EC 2.7.7.3). Catalysed by phosphopantetheine adenylyltransferase / dephospho-CoA kinase: Y65B4A.8 (CELE_Y65B4A.8).
Step 5: Dephospho-CoA <=> CoA. ATP + Dephospho-CoA <=> ADP + CoA (R00130, EC 2.7.1.24). Catalysed by dephospho-CoA kinase: T05G5.5 (CELE_T05G5.5); phosphopantetheine adenylyltransferase / dephospho-CoA kinase: Y65B4A.8.

Sphingosine biosynthesis (module M00099, complete in this genome):
Step 1: Palmitoyl-CoA <=> 3-Dehydrosphinganine. Palmitoyl-CoA + L-Serine <=> 3-Dehydrosphinganine + CoA + CO2 (R01281, EC 2.3.1.50). Catalysed by serine palmitoyltransferase: sptl-1 (CELE_C23H3.4), sptl-2 (CELE_F43H9.2), sptl-3 (CELE_T22G5.5).
Step 2: 3-Dehydrosphinganine <=> Sphinganine. Sphinganine + NADP+ <=> 3-Dehydrosphinganine + NADPH + H+ (R02978, EC 1.1.1.102). Catalysed by 3-dehydrosphinganine reductase: Y37E11AM.3 (CELE_Y37E11AM.3).
Step 3: Sphinganine <=> Dihydroceramide. Acyl-CoA + Sphinganine <=> CoA + Dihydroceramide (R06517, EC 2.3.1.291, 2.3.1.299). Catalysed by sphingoid base N-stearoyltransferase: lagr-1 (CELE_Y6B3B.10); sphingoid base N-palmitoyltransferase: hyl-1 (CELE_C09G4.1), hyl-2 (CELE_K02G10.6).
Step 4: Dihydroceramide <=> N-Acylsphingosine. Dihydroceramide + 2 Ferrocytochrome b5 + Oxygen + 2 H+ <=> N-Acylsphingosine + 2 Ferricytochrome b5 + 2 H2O (R06519, EC 1.14.19.17). Catalysed by sphingolipid 4-desaturase/C4-monooxygenase: F33D4.4 (CELE_F33D4.4), ttm-5 (CELE_Y54E5A.1).
Step 5: N-Acylsphingosine <=> Sphingosine. N-Acylsphingosine + H2O <=> Fatty acid + Sphingosine (R01494, EC 3.5.1.23). Catalysed by alkaline ceramidase: W02F12.2 (CELE_W02F12.2); acid ceramidase: asah-2 (CELE_F27E5.1), asah-1 (CELE_K11D2.2).

N-glycan precursor trimming (module M00073, complete in this genome):
Step 1: (Glc)3 (GlcNAc)2 (Man)9 (Asn)1 <=> (Glc)2 (GlcNAc)2 (Man)9 (Asn)1. H2O + G00009 <=> beta-D-Glucose + G00171 (R05979, EC 3.2.1.106). Catalysed by mannosyl-oligosaccharide glucosidase: mogs-1 (CELE_F13H10.4).
Step 2: (Glc)2 (GlcNAc)2 (Man)9 (Asn)1 <=> (Glc)1 (GlcNAc)2 (Man)9 (Asn)1. H2O + G00171 <=> D-Glucose + G00010 (R05980, EC 3.2.1.207). Catalysed by mannosyl-oligosaccharide alpha-1,3-glucosidase: aagr-3 (CELE_F40F9.6), aagr-4 (CELE_F52D1.1).
Step 3: (Glc)1 (GlcNAc)2 (Man)9 (Asn)1 <=> (GlcNAc)2 (Man)9 (Asn)1. H2O + G00010 <=> D-Glucose + G00011 (R05981, EC 3.2.1.207). Catalysed by mannosyl-oligosaccharide alpha-1,3-glucosidase: aagr-3, aagr-4.
Step 4: (GlcNAc)2 (Man)9 (Asn)1 <=> (GlcNAc)2 (Man)8 (Asn)1. H2O + G00011 <=> D-Mannose + G10694 (R06722, EC 3.2.1.209). Catalysed by endoplasmic reticulum Man9GlcNAc2 1,2-alpha-mannosidase: mans-3 (CELE_T03G11.4).
Step 5: (GlcNAc)2 (Man)8 (Asn)1 <=> (GlcNAc)2 (Man)5 (Asn)1. G10694 + 3 H2O <=> G00012 + 3 D-Mannose (R12479, EC 3.2.1.113). Catalysed by mannosyl-oligosaccharide alpha-1,2-mannosidase: mans-2 (CELE_C52E4.5), mans-1 (CELE_D2030.1), mans-4 (CELE_ZC410.3).

Molybdenum cofactor biosynthesis, GTP => molybdenum cofactor (module M00880, complete in this genome):
Step 1: GTP <=> (8S)-3',8-Cyclo-7,8-dihydroguanosine 5'-triphosphate. GTP + S-Adenosyl-L-methionine + Reduced acceptor <=> (8S)-3',8-Cyclo-7,8-dihydroguanosine 5'-triphosphate + 5'-Deoxyadenosine + L-Methionine + Acceptor (R09394, EC 4.1.99.22). Catalysed by GTP 3',8-cyclase / cyclic pyranopterin monophosphate synthase: moc-5 (CELE_F49E2.1), F49H6.5 (CELE_F49H6.5).
Step 2: (8S)-3',8-Cyclo-7,8-dihydroguanosine 5'-triphosphate <=> Precursor Z. (8S)-3',8-Cyclo-7,8-dihydroguanosine 5'-triphosphate + H2O <=> Precursor Z + Diphosphate (R11372, EC 4.6.1.17). Catalysed by GTP 3',8-cyclase / cyclic pyranopterin monophosphate synthase: moc-5, F49H6.5.
Step 3: Precursor Z <=> Molybdopterin. Precursor Z + 2 Thiocarboxy-[sulfur-carrier protein] <=> Molybdopterin + 2 Sulfur-carrier protein (R09395, EC 2.8.1.12). Catalysed by molybdopterin synthase catalytic subunit: nmrk-1 (CELE_T27A3.6).
Step 4: Molybdopterin <=> Adenylated molybdopterin. ATP + Molybdopterin <=> Diphosphate + Adenylated molybdopterin (R09726, EC 2.7.7.75). Catalysed by gephyrin: moc-1 (CELE_T06H11.4).
Step 5: Adenylated molybdopterin <=> Molybdoenzyme molybdenum cofactor. Adenylated molybdopterin + Molybdate <=> Molybdoenzyme molybdenum cofactor + AMP + H2O (R09735, EC 2.10.1.1). Catalysed by gephyrin: moc-1.

Adenine ribonucleotide biosynthesis, IMP => ADP,ATP (module M00049, complete in this genome):
Step 1: IMP <=> N6-(1,2-Dicarboxyethyl)-AMP. GTP + IMP + L-Aspartate <=> GDP + Orthophosphate + N6-(1,2-Dicarboxyethyl)-AMP (R01135, EC 6.3.4.4). Catalysed by adenylosuccinate synthase: adss-1 (CELE_C37H5.6).
Step 2: N6-(1,2-Dicarboxyethyl)-AMP <=> AMP. N6-(1,2-Dicarboxyethyl)-AMP <=> Fumarate + AMP (R01083, EC 4.3.2.2). Catalysed by adenylosuccinate lyase: adsl-1.
Step 3: AMP <=> ADP. ATP + AMP <=> 2 ADP (R00127, EC 2.7.4.3). Catalysed by adenylate kinase: let-754 (CELE_C29E4.8), F38B2.4 (CELE_F38B2.4), ZK673.2 (CELE_ZK673.2); adenylate kinase: E02H1.6 (CELE_E02H1.6).
Step 4: ADP <=> ATP. ATP + NDP <=> ADP + Nucleoside triphosphate (R00331, EC 2.7.4.6). Catalysed by nucleoside-diphosphate kinase: ndk-1, R05G6.5.

Inositol phosphate metabolism, PI=> PIP2 => Ins(1,4,5)P3 => Ins(1,3,4,5)P4 (module M00130, complete in this genome):
Step 1: 1-Phosphatidyl-D-myo-inositol <=> 1-Phosphatidyl-1D-myo-inositol 4-phosphate. ATP + 1-Phosphatidyl-D-myo-inositol <=> ADP + 1-Phosphatidyl-1D-myo-inositol 4-phosphate (R03361, EC 2.7.1.67). Catalysed by phosphatidylinositol 4-kinase A: Y75B8A.24 (CELE_Y75B8A.24); phosphatidylinositol 4-kinase type 2: C56A3.8 (CELE_C56A3.8), ZC8.6 (CELE_ZC8.6); phosphatidylinositol 4-kinase B: pifk-1 (CELE_F35H12.4).
Step 2: 1-Phosphatidyl-1D-myo-inositol 4-phosphate <=> 1-Phosphatidyl-D-myo-inositol 4,5-bisphosphate. ATP + 1-Phosphatidyl-1D-myo-inositol 4-phosphate <=> ADP + 1-Phosphatidyl-D-myo-inositol 4,5-bisphosphate (R03469, EC 2.7.1.68). Catalysed by 1-phosphatidylinositol-4-phosphate 5-kinase: ppk-1 (CELE_F55A12.3), ppk-3 (CELE_VF11C1L.1).
Step 3: 1-Phosphatidyl-D-myo-inositol 4,5-bisphosphate <=> D-myo-Inositol 1,4,5-trisphosphate. 1-Phosphatidyl-D-myo-inositol 4,5-bisphosphate + H2O <=> D-myo-Inositol 1,4,5-trisphosphate + 1,2-Diacyl-sn-glycerol (R03435, EC 3.1.4.11). Catalysed by phosphatidylinositol phospholipase C, gamma-1: plc-3 (CELE_T01E8.3); phosphatidylinositol phospholipase C, delta: plc-4 (CELE_R05G6.8); phosphatidylinositol phospholipase C, beta: egl-8 (CELE_B0348.4); phosphatidylinositol phospholipase C, epsilon: plc-1 (CELE_F31B12.1).
Step 4: D-myo-Inositol 1,4,5-trisphosphate <=> 1D-myo-Inositol 1,3,4,5-tetrakisphosphate. ATP + D-myo-Inositol 1,4,5-trisphosphate <=> ADP + 1D-myo-Inositol 1,3,4,5-tetrakisphosphate (R03433, EC 2.7.1.127). Catalysed by 1D-myo-inositol-triphosphate 3-kinase: lfe-2 (CELE_C46H11.4).

Glycosaminoglycan biosynthesis, linkage tetrasaccharide (module M00057, complete in this genome):
Step 1: [Protein]-L-serine <=> (Xyl)1 (Ser)1. UDP-D-xylose + [Protein]-L-serine <=> UDP + G00154 (R05925, EC 2.4.2.26). Catalysed by protein xylosyltransferase: sqv-6 (CELE_Y50D4C.4).
Step 2: (Xyl)1 (Ser)1 <=> (Gal)1 (Xyl)1 (Ser)1. UDP-D-galactose + G00154 <=> UDP + G00155 (R05926, EC 2.4.1.133). Catalysed by xylosylprotein 4-beta-galactosyltransferase: sqv-3 (CELE_R10E11.4).
Step 3: (Gal)1 (Xyl)1 (Ser)1 <=> (Gal)2 (Xyl)1 (Ser)1. UDP-D-galactose + G00155 <=> UDP + G00156 (R05927, EC 2.4.1.134). Catalysed by galactosylxylosylprotein 3-beta-galactosyltransferase: sqv-2 (CELE_Y110A2AL.14).
Step 4: (Gal)2 (Xyl)1 (Ser)1 <=> (Gal)2 (GlcA)1 (Xyl)1 (Ser)1. UDP-D-glucuronate + G00156 <=> UDP + G00157 (R05928, EC 2.4.1.135). Catalysed by galactosylgalactosylxylosylprotein 3-beta-glucuronosyltransferase 3: sqv-8 (CELE_ZK1307.5).

Glycine cleavage system (module M00621, complete in this genome):
Step 1: Glycine + Lipoylprotein <=> [Protein]-S8-aminomethyldihydrolipoyllysine + CO2 (R03425, EC 1.4.4.2). Catalysed by glycine cleavage system P protein (glycine dehydrogenase): gldc-1 (CELE_R12C12.1).
Step 2: [Protein]-S8-aminomethyldihydrolipoyllysine + Tetrahydrofolate <=> Dihydrolipoylprotein + 5,10-Methylenetetrahydrofolate + Ammonia (R04125, EC 2.1.2.10). Catalysed by glycine cleavage system T protein (aminomethyltransferase): gcst-1 (CELE_F25B4.1).
Step 3: Dihydrolipoylprotein <=> Lipoylprotein. Dihydrolipoylprotein + NAD+ <=> Lipoylprotein + NADH + H+ (R03815, EC 1.8.1.4). Catalysed by dihydrolipoyl dehydrogenase: dld-1.
Step 4: From the substrate of step 2: Glycine + Tetrahydrofolate <=> Ammonia + 5,10-Methylenetetrahydrofolate. Glycine + Tetrahydrofolate + NAD+ <=> 5,10-Methylenetetrahydrofolate + Ammonia + CO2 + NADH + H+ (R01221, EC 1.4.1.27). Catalysed by glycine cleavage system P protein (glycine dehydrogenase): gldc-1; dihydrolipoyl dehydrogenase: dld-1; glycine cleavage system T protein (aminomethyltransferase): gcst-1; glycine cleavage system H protein: gcsh-1 (CELE_D1025.2), gcsh-2 (CELE_F52A8.5).

Fatty acid biosynthesis, initiation (module M00082, complete in this genome):
Step 1: Acetyl-CoA <=> Malonyl-CoA. ATP + Acetyl-CoA + HCO3- <=> ADP + Orthophosphate + Malonyl-CoA (R00742, EC 6.4.1.2). Catalysed by acetyl-CoA carboxylase / biotin carboxylase 1: pod-2 (CELE_W09B6.1).
Step 2: Malonyl-CoA <=> Malonyl-[acyl-carrier protein]. Malonyl-CoA + Acyl-carrier protein <=> CoA + Malonyl-[acyl-carrier protein] (R01626, EC 2.3.1.39, 2.3.1.85). Catalysed by [acyl-carrier-protein] S-malonyltransferase: mcat-1 (CELE_C50D2.9); fatty acid synthase, animal type: fasn-1.
Step 3: From the substrate of step 1: Acetyl-CoA <=> Acetyl-[acyl-carrier protein]. Acetyl-CoA + Acyl-carrier protein <=> CoA + Acetyl-[acyl-carrier protein] (R01624, EC 2.3.1.85). Catalysed by fatty acid synthase, animal type: fasn-1.
Step 4: Acetyl-[acyl-carrier protein] + Malonyl-[acyl-carrier protein] <=> Acetoacetyl-[acp]. Reaction R04355 (fasn-1, F10G8.9), as in step 1 of module M00083.

Triacylglycerol biosynthesis (module M00089, complete in this genome):
Step 1: sn-Glycerol 3-phosphate <=> 1-Acyl-sn-glycerol 3-phosphate. sn-Glycerol 3-phosphate + Acyl-CoA <=> 1-Acyl-sn-glycerol 3-phosphate + CoA (R00851, EC 2.3.1.15). Catalysed by glycerol-3-phosphate O-acyltransferase 1/2: acl-6 (CELE_F08F3.2); glycerol-3-phosphate O-acyltransferase 3/4: acl-4 (CELE_F49H12.6), acl-5 (CELE_R07E3.5).
Step 2: 1-Acyl-sn-glycerol 3-phosphate <=> Phosphatidate. Phosphatidate + CoA <=> 1-Acyl-sn-glycerol 3-phosphate + Acyl-CoA (R02241, EC 2.3.1.51). Catalysed by lysophosphatidate acyltransferase: acl-1 (CELE_F59F4.4), acl-2 (CELE_T06E8.1); lysocardiolipin and lysophospholipid acyltransferase: bus-18 (CELE_F55A11.5), acl-8 (CELE_T05H4.1), acl-9 (CELE_ZK40.1); lysophospholipid acyltransferase 1/2: mboa-4 (CELE_C08F8.4), mboa-3 (CELE_C54G7.2); lysophosphatidiate acyltransferase: acl-11 (CELE_F28B3.9).
Step 3: Phosphatidate <=> 1,2-Diacyl-sn-glycerol. Phosphatidate + H2O <=> 1,2-Diacyl-sn-glycerol + Orthophosphate (R02239, EC 3.1.3.4). Catalysed by phospholipid phosphatase: plpp-1.3 (CELE_F13E6.5), plpp-1.1 (CELE_F53C3.13), plpp-1.2 (CELE_T28D9.3); phosphatidate phosphatase LPIN: lpin-1 (CELE_H37A05.1).
Step 4: 1,2-Diacyl-sn-glycerol <=> Triacylglycerol. Triacylglycerol + CoA <=> 1,2-Diacyl-sn-glycerol + Acyl-CoA (R02251, EC 2.3.1.20). Catalysed by diacylglycerol O-acyltransferase 1: mboa-2 (CELE_H19N07.4).

UDP-GlcNAc biosynthesis, eukaryotes, Fru-6P => UDP-GlcNAc (module M00892, complete in this genome):
Step 1: D-Fructose 6-phosphate <=> D-Glucosamine 6-phosphate. L-Glutamine + D-Fructose 6-phosphate <=> L-Glutamate + D-Glucosamine 6-phosphate (R00768, EC 2.6.1.16). Catalysed by glutamine---fructose-6-phosphate transaminase (isomerizing): gfat-1 (CELE_F07A11.2), gfat-2 (CELE_F22B3.4).
Step 2: D-Glucosamine 6-phosphate <=> N-Acetyl-D-glucosamine 6-phosphate. Acetyl-CoA + D-Glucosamine 6-phosphate <=> CoA + N-Acetyl-D-glucosamine 6-phosphate (R02058, EC 2.3.1.4). Catalysed by glucosamine-phosphate N-acetyltransferase: gna-1 (CELE_B0024.12), gna-2 (CELE_T23G11.2).
Step 3: N-Acetyl-D-glucosamine 6-phosphate <=> N-Acetyl-alpha-D-glucosamine 1-phosphate (R08193, EC 5.4.2.3). Catalysed by phosphoacetylglucosamine mutase: pgm-3 (CELE_F21D5.1).
Step 4: N-Acetyl-alpha-D-glucosamine 1-phosphate <=> UDP-N-acetyl-alpha-D-glucosamine. UTP + N-Acetyl-alpha-D-glucosamine 1-phosphate <=> Diphosphate + UDP-N-acetyl-alpha-D-glucosamine (R00416, EC 2.7.7.23). Catalysed by UDP-N-acetylglucosamine/UDP-N-acetylgalactosamine diphosphorylase: C36A4.4 (CELE_C36A4.4).

Proline metabolism (module M00972, complete in this genome):
Step 1: L-Ornithine <=> L-Glutamate 5-semialdehyde. L-Ornithine + 2-Oxoglutarate <=> L-Glutamate 5-semialdehyde + L-Glutamate (R00667, EC 2.6.1.13). Catalysed by ornithine--oxo-acid transaminase: oatr-1 (CELE_C16A3.10).
Step 2: L-Glutamate 5-semialdehyde <=> (S)-1-Pyrroline-5-carboxylate. L-Glutamate 5-semialdehyde <=> (S)-1-Pyrroline-5-carboxylate + H2O (R03314). Non-enzymatic.
Step 3: (S)-1-Pyrroline-5-carboxylate <=> L-Proline. L-Proline + NAD+ <=> (S)-1-Pyrroline-5-carboxylate + NADH + H+ (R01248, EC 1.5.1.2). Catalysed by pyrroline-5-carboxylate reductase: pycr-4 (CELE_F55G1.9), pycr-1 (CELE_M153.1). Alternatively: L-Proline + NADP+ <=> (S)-1-Pyrroline-5-carboxylate + NADPH + H+ (R01251, EC 1.5.1.2). Catalysed by pyrroline-5-carboxylate reductase: pycr-4, pycr-1.
Step 4: L-Proline <=> (S)-1-Pyrroline-5-carboxylate. L-Proline + Quinone <=> (S)-1-Pyrroline-5-carboxylate + Hydroquinone (R01253, EC 1.5.5.2). Catalysed by proline dehydrogenase: prdh-1 (CELE_B0513.5).

Serine biosynthesis, glycerate-3P => serine (module M00020, complete in this genome):
Step 1: 3-Phospho-D-glycerate <=> 3-Phosphonooxypyruvate. 3-Phospho-D-glycerate + NAD+ <=> 3-Phosphonooxypyruvate + NADH + H+ (R01513, EC 1.1.1.95). Catalysed by D-3-phosphoglycerate dehydrogenase / 2-oxoglutarate reductase: phdh-1 (CELE_C31C9.2).
Step 2: 3-Phosphonooxypyruvate <=> O-Phospho-L-serine. O-Phospho-L-serine + 2-Oxoglutarate <=> 3-Phosphonooxypyruvate + L-Glutamate (R04173, EC 2.6.1.52). Catalysed by phosphoserine aminotransferase: F26H9.5 (CELE_F26H9.5).
Step 3: O-Phospho-L-serine <=> L-Serine. O-Phospho-L-serine + H2O <=> L-Serine + Orthophosphate (R00582, EC 3.1.3.3). Catalysed by phosphoserine phosphatase: Y62E10A.13 (CELE_Y62E10A.13).

GABA (gamma-Aminobutyrate) shunt (module M00027, complete in this genome):
Step 1: L-Glutamate <=> 4-Aminobutanoate. L-Glutamate <=> 4-Aminobutanoate + CO2 (R00261, EC 4.1.1.15). Catalysed by glutamate decarboxylase: unc-25 (CELE_Y37D8A.23).
Step 2: 4-Aminobutanoate <=> Succinate semialdehyde. 4-Aminobutanoate + 2-Oxoglutarate <=> Succinate semialdehyde + L-Glutamate (R01648, EC 2.6.1.19). Catalysed by 4-aminobutyrate aminotransferase / (S)-3-amino-2-methylpropionate transaminase: gta-1 (CELE_K04D7.3).
Step 3: Succinate semialdehyde <=> Succinate. Succinate semialdehyde + NAD+ + H2O <=> Succinate + NADH + H+ (R00713, EC 1.2.1.24). Catalysed by succinate-semialdehyde dehydrogenase: alh-7 (CELE_F45H10.1).

Glycosaminoglycan biosynthesis, heparan sulfate backbone (module M00059, complete in this genome):
Step 1: (Gal)2 (GlcA)1 (Xyl)1 (Ser)1 <=> (Gal)2 (GlcA)1 (GlcNAc)1 (Xyl)1 (Ser)1. UDP-N-acetyl-D-glucosamine + G00157 <=> UDP + G00162 (R05930, EC 2.4.1.223). Catalysed by alpha-1,4-N-acetylglucosaminyltransferase EXTL3: rib-2 (CELE_K01G5.6).
Step 2: (Gal)2 (GlcA)1 (GlcNAc)1 (Xyl)1 (Ser)1 <=> (Gal)2 (GlcA)2 (GlcNAc)1 (Xyl)1 (Ser)1. UDP-D-glucuronate + G00162 <=> UDP + G00163 (R05935, EC 2.4.1.225). Catalysed by glucuronyl/N-acetylglucosaminyl transferase EXT1: rib-1 (CELE_F12F6.3).
Step 3: (Gal)2 (GlcA)2 (GlcNAc)1 (Xyl)1 (Ser)1 <=> (Gal)2 (GlcA)2 (GlcNAc)2 (Xyl)1 (Ser)1. UDP-N-acetyl-D-glucosamine + G00163 <=> UDP + G00164 (R05936, EC 2.4.1.224). Catalysed by alpha-1,4-N-acetylglucosaminyltransferase EXTL3: rib-2.

Proline biosynthesis, glutamate => proline (module M00015, complete in this genome):
Step 1: L-Glutamate <=> L-Glutamyl 5-phosphate. ATP + L-Glutamate <=> ADP + L-Glutamyl 5-phosphate (R00239, EC 2.7.2.11). Catalysed by delta-1-pyrroline-5-carboxylate synthetase: alh-13 (CELE_T22H6.2).
Step 2: L-Glutamyl 5-phosphate <=> L-Glutamate 5-semialdehyde. L-Glutamate 5-semialdehyde + Orthophosphate + NADP+ <=> L-Glutamyl 5-phosphate + NADPH + H+ (R03313, EC 1.2.1.41). Catalysed by delta-1-pyrroline-5-carboxylate synthetase: alh-13.
Step 3: L-Glutamate 5-semialdehyde <=> (S)-1-Pyrroline-5-carboxylate. L-Glutamate 5-semialdehyde <=> (S)-1-Pyrroline-5-carboxylate + H2O (R03314). Non-enzymatic.
Step 4: (S)-1-Pyrroline-5-carboxylate <=> L-Proline. Reaction R01251 (pycr-4, pycr-1), as in step 3 of module M00972.

Propanoyl-CoA metabolism, propanoyl-CoA => succinyl-CoA (module M00741, complete in this genome):
Step 1: Propanoyl-CoA <=> (S)-Methylmalonyl-CoA. ATP + Propanoyl-CoA + HCO3- <=> ADP + Orthophosphate + (S)-Methylmalonyl-CoA (R01859, EC 6.4.1.3). Catalysed by propionyl-CoA carboxylase alpha subunit: pcca-1 (CELE_F27D9.5); propionyl-CoA carboxylase beta subunit: pccb-1 (CELE_F52E4.1).
Step 2: (S)-Methylmalonyl-CoA <=> (R)-Methylmalonyl-CoA. (R)-Methylmalonyl-CoA <=> (S)-Methylmalonyl-CoA (R02765, EC 5.1.99.1). Catalysed by methylmalonyl-CoA/ethylmalonyl-CoA epimerase: mce-1 (CELE_D2030.5).
Step 3: (R)-Methylmalonyl-CoA <=> Succinyl-CoA (R00833, EC 5.4.99.2). Catalysed by methylmalonyl-CoA mutase: mmcm-1 (CELE_ZK1058.1).

UDP-Glc biosynthesis, Glc => UDP-Glc (module M00549, complete in this genome):
Step 1: alpha-D-Glucose <=> alpha-D-Glucose 6-phosphate. Reaction R01786 (hxk-1), as in step 1 of module M00001.
Step 2: alpha-D-Glucose 6-phosphate <=> D-Glucose 1-phosphate. D-Glucose 1-phosphate <=> alpha-D-Glucose 6-phosphate (R00959, EC 5.4.2.2). Catalysed by phosphoglucomutase: pgm-1 (CELE_R05F9.6); phosphoglucomutase / phosphopentomutase: pgm-2 (CELE_Y43F4B.5).
Step 3: D-Glucose 1-phosphate <=> UDP-glucose. UTP + D-Glucose 1-phosphate <=> Diphosphate + UDP-glucose (R00289, EC 2.7.7.9). Catalysed by UTP--glucose-1-phosphate uridylyltransferase: rml-1 (CELE_K08E3.5).

Betaine biosynthesis, choline => betaine (module M00555, complete in this genome):
Step 1: Choline <=> Betaine aldehyde. Choline + Acceptor <=> Betaine aldehyde + Reduced acceptor (R01025, EC 1.1.99.1). Catalysed by choline dehydrogenase: chdh-1 (CELE_C34C6.4).
Step 2: Betaine aldehyde <=> Betaine. Betaine aldehyde + NAD+ + H2O <=> Betaine + NADH + 2 H+ (R02565, EC 1.2.1.8). Catalysed by aldehyde dehydrogenase family 7 member A1: alh-9 (CELE_F01F1.6). Alternatively: Betaine aldehyde + NADP+ + H2O <=> Betaine + NADPH + 2 H+ (R02566, EC 1.2.1.8). Catalysed by aldehyde dehydrogenase family 7 member A1: alh-9.

Phosphatidylethanolamine (PE) biosynthesis, ethanolamine => PE (module M00092, complete in this genome):
Step 1: Ethanolamine <=> Ethanolamine phosphate. ATP + Ethanolamine <=> ADP + Ethanolamine phosphate (R01468, EC 2.7.1.82). Catalysed by ethanolamine kinase: ckc-1 (CELE_T27A10.3); choline/ethanolamine kinase: ckb-3 (CELE_B0285.10), ckb-1 (CELE_B0285.8), ckb-2 (CELE_B0285.9), cka-2 (CELE_C52B9.1).
Step 2: Ethanolamine phosphate <=> CDP-ethanolamine. CTP + Ethanolamine phosphate <=> Diphosphate + CDP-ethanolamine (R02038, EC 2.7.7.14). Catalysed by ethanolamine-phosphate cytidylyltransferase: pcyt-2.2 (CELE_C39D10.3), pcyt-2.1 (CELE_Y37E3.11).
Step 3: CDP-ethanolamine <=> Phosphatidylethanolamine. CDP-ethanolamine + 1,2-Diacyl-sn-glycerol <=> CMP + Phosphatidylethanolamine (R02057, EC 2.7.8.1). Catalysed by ethanolaminephosphotransferase: ept-1 (CELE_F54D7.2).

Glycogen biosynthesis, glucose-1P => glycogen/starch (module M00854, complete in this genome):
Step 1: D-Glucose 1-phosphate <=> UDP-glucose. Reaction R00289 (rml-1), as in step 3 of module M00549.
Step 2: UDP-glucose <=> Amylose. UDP-glucose + Amylose <=> UDP + Amylose (R00292, EC 2.4.1.11). Catalysed by glycogen synthase: gsy-1 (CELE_Y46G5A.31); glycogenin: gyg-1 (CELE_F56B6.4), gyg-2 (CELE_T25E12.5).
Step 3: From the substrate of step 1: D-Glucose 1-phosphate <=> ADP-glucose. Reaction R00948. No gene is listed for this step.
Step 4: ADP-glucose <=> Amylose. Reaction R02421. No gene is listed for this step.
Step 5: Amylose <=> Starch (R02110, EC 2.4.1.18). Catalysed by 1,4-alpha-glucan branching enzyme: T04A8.7 (CELE_T04A8.7).

Lipoic acid biosynthesis, animals and bacteria, octanoyl-ACP => dihydrolipoyl-H => dihydrolipoyl-E2 (module M00883, complete in this genome):
Step 1: Octanoyl-[acp] <=> [Glycine cleavage system H]-N6-octanoyl-L-lysine. Octanoyl-[acp] + Glycine cleavage system H <=> [Glycine cleavage system H]-N6-octanoyl-L-lysine + Acyl-carrier protein (R12428, EC 2.3.1.181). Catalysed by lipoyl(octanoyl) transferase 2: lpl-1 (CELE_ZC410.7).
Step 2: [Glycine cleavage system H]-N6-octanoyl-L-lysine <=> Dihydrolipoylprotein. [Glycine cleavage system H]-N6-octanoyl-L-lysine + [Fe-S] cluster scaffold protein carrying a [4Fe-4S]2+ cluster + 2 S-Adenosyl-L-methionine + 2 Reduced [2Fe-2S] ferredoxin + 8 H+ <=> Dihydrolipoylprotein + [Fe-S] cluster scaffold protein + 2 Hydrogen sulfide + 4 Fe2+ + 2 L-Methionine + 2 5'-Deoxyadenosine + 2 Oxidized [2Fe-2S] ferredoxin (R12424, EC 2.8.1.8). Catalysed by lipoyl synthase: lias-1 (CELE_M01F1.3).
Step 3: Dihydrolipoylprotein <=> Enzyme N6-(dihydrolipoyl)lysine. Dihydrolipoylprotein + Lipoyl-carrier protein E2 <=> Glycine cleavage system H + Enzyme N6-(dihydrolipoyl)lysine (R12432, EC 2.3.1.204). Catalysed by lipoyltransferase 1: lipt-1 (CELE_C45G3.3).

GDP-Man biosynthesis, Man => GDP-Man (module M01015, complete in this genome):
Step 1: D-Mannose <=> D-Mannose 6-phosphate. ATP + D-Mannose <=> ADP + D-Mannose 6-phosphate (R01326, EC 2.7.1.1). Catalysed by hexokinase: hxk-1.
Step 2: D-Mannose 6-phosphate <=> D-Mannose 1-phosphate (R01818, EC 5.4.2.8). Catalysed by phosphomannomutase: F52B11.2 (CELE_F52B11.2).
Step 3: D-Mannose 1-phosphate <=> GDP-mannose. GTP + D-Mannose 1-phosphate <=> Diphosphate + GDP-mannose (R00885, EC 2.7.7.13). Catalysed by mannose-1-phosphate guanylyltransferase: tag-335 (CELE_C42C1.5), Y47D9A.1 (CELE_Y47D9A.1).

Polyamine biosynthesis, arginine => ornithine => putrescine (module M00134, complete in this genome):
Step 1: L-Arginine <=> L-Ornithine. L-Arginine + 2 H2O <=> L-Ornithine + CO2 + 2 Ammonia (R13308, EC 3.5.3.27). Catalysed by arginine dihydrolase: F38H4.5 (CELE_F38H4.5), T22B7.3 (CELE_T22B7.3), ZK1307.1 (CELE_ZK1307.1).
Step 2: L-Ornithine <=> Putrescine. L-Ornithine <=> Putrescine + CO2 (R00670, EC 4.1.1.17). Catalysed by ornithine decarboxylase: odc-1 (CELE_K11C4.4).

Cysteine biosynthesis, homocysteine + serine => cysteine (module M00338, complete in this genome):
Step 1: L-Serine + L-Homocysteine <=> L-Cystathionine. L-Serine + L-Homocysteine <=> L-Cystathionine + H2O (R01290, EC 4.2.1.22). Catalysed by cystathionine beta-synthase: cbs-2 (CELE_F54A3.4), cbs-1 (CELE_ZC373.1).
Step 2: L-Cystathionine <=> L-Cysteine. L-Cystathionine + H2O <=> L-Cysteine + Ammonia + 2-Oxobutanoate (R01001, EC 4.4.1.1). Catalysed by cystathionine gamma-lyase: cth-1 (CELE_F22B8.6), cth-2 (CELE_ZK1127.10).

Glutathione biosynthesis, glutamate => glutathione (module M00118, complete in this genome):
Step 1: L-Glutamate <=> gamma-L-Glutamyl-L-cysteine. ATP + L-Glutamate + L-Cysteine <=> ADP + Orthophosphate + gamma-L-Glutamyl-L-cysteine (R00894, EC 6.3.2.2). Catalysed by glutamate---cysteine ligase catalytic subunit: gcs-1 (CELE_F37B12.2); glutamate---cysteine ligase regulatory subunit: E01A2.1 (CELE_E01A2.1).
Step 2: gamma-L-Glutamyl-L-cysteine <=> Glutathione. ATP + gamma-L-Glutamyl-L-cysteine + Glycine <=> ADP + Orthophosphate + Glutathione (R00497, EC 6.3.2.3). Catalysed by glutathione synthase: gss-1 (CELE_M176.2).

Sphingosine degradation (module M00100, complete in this genome):
Step 1: Sphingosine <=> Sphingosine 1-phosphate. Sphingosine + ATP <=> Sphingosine 1-phosphate + ADP (R01926, EC 2.7.1.91). Catalysed by sphingosine kinase: sphk-1 (CELE_C34C6.5).
Step 2: Sphingosine 1-phosphate <=> Ethanolamine phosphate. Sphingosine 1-phosphate <=> Ethanolamine phosphate + Hexadecenal (R06516, EC 4.1.2.27). Catalysed by sphinganine-1-phosphate aldolase: spl-2 (CELE_B0222.4), spl-1 (CELE_Y66H1B.4).

Glycogen degradation, glycogen => glucose-6P (module M00855, complete in this genome):
Step 1: Starch <=> D-Glucose 1-phosphate. Starch + Orthophosphate <=> Amylose + D-Glucose 1-phosphate (R02111, EC 2.4.1.1). Catalysed by glycogen phosphorylase: pygl-1 (CELE_T22F3.3); glycogen debranching enzyme: agl-1 (CELE_R06A4.8).
Step 2: D-Glucose 1-phosphate <=> D-Glucose 6-phosphate (R08639, EC 5.4.2.2). Catalysed by phosphoglucomutase: pgm-1.

GDP-L-Fuc biosynthesis, GDP-Man => GDP-L-Fuc (module M01016, complete in this genome):
Step 1: GDP-mannose <=> GDP-4-dehydro-6-deoxy-D-mannose. GDP-mannose <=> GDP-4-dehydro-6-deoxy-D-mannose + H2O (R00888, EC 4.2.1.47). Catalysed by GDPmannose 4,6-dehydratase: bre-1 (CELE_C53B4.7), gmd-2 (CELE_F56H6.5).
Step 2: GDP-4-dehydro-6-deoxy-D-mannose <=> GDP-L-fucose. GDP-L-fucose + NADP+ <=> GDP-4-dehydro-6-deoxy-D-mannose + NADPH + H+ (R05692, EC 1.1.1.271). Catalysed by GDP-L-fucose synthase: ger-1 (CELE_R01H2.5).

Lysine degradation, lysine => saccharopine => acetoacetyl-CoA (module M00032, partly present):
Step 1: L-Lysine <=> N6-(L-1,3-Dicarboxypropyl)-L-lysine. N6-(L-1,3-Dicarboxypropyl)-L-lysine + NADP+ + H2O <=> L-Lysine + 2-Oxoglutarate + NADPH + H+ (R00716, EC 1.5.1.8). Catalysed by alpha-aminoadipic semialdehyde synthase: aass-1 (CELE_R02D3.1).
Step 2: N6-(L-1,3-Dicarboxypropyl)-L-lysine <=> L-2-Aminoadipate 6-semialdehyde. N6-(L-1,3-Dicarboxypropyl)-L-lysine + NAD+ + H2O <=> L-Glutamate + L-2-Aminoadipate 6-semialdehyde + NADH + H+ (R02313, EC 1.5.1.9). Catalysed by alpha-aminoadipic semialdehyde synthase: aass-1.
Step 3: L-2-Aminoadipate 6-semialdehyde <=> L-2-Aminoadipate. L-2-Aminoadipate 6-semialdehyde + NAD+ + H2O <=> L-2-Aminoadipate + NADH + H+ (R03102, EC 1.2.1.31). Catalysed by aldehyde dehydrogenase family 7 member A1: alh-9. Alternatively: L-2-Aminoadipate 6-semialdehyde + NADP+ + H2O <=> L-2-Aminoadipate + NADPH + H+ (R03103, EC 1.2.1.31). Catalysed by aldehyde dehydrogenase family 7 member A1: alh-9.
